Biosynthesis of nucleotide sugars - Desulfoscipio gibsoniae
KEGG pathway dgi01250
Organism: Desulfoscipio gibsoniae (Prokaryotes > Bacteria > Clostridia > Desulfoscipio)
Projected from a reference pathway through KEGG orthologs, so not all of it need apply to this organism.
Class: Pathway map

[UDP-MurNAc biosynthesis, Fru-6P => UDP-MurNAc (module M00995, complete in this genome)]
Step 1: D-Fructose 6-phosphate => D-Glucosamine 6-phosphate. L-Glutamine + D-Fructose 6-phosphate <=> L-Glutamate + D-Glucosamine 6-phosphate (R00768, EC 2.6.1.16). Catalysed by glutamine---fructose-6-phosphate transaminase (isomerizing): Desgi_0609.
Step 2: D-Glucosamine 6-phosphate => alpha-D-Glucosamine 1-phosphate. alpha-D-Glucosamine 1-phosphate <=> D-Glucosamine 6-phosphate (R02060, EC 5.4.2.10). Catalysed by phosphoglucosamine mutase: Desgi_0607.
Step 3: alpha-D-Glucosamine 1-phosphate => N-Acetyl-alpha-D-glucosamine 1-phosphate. Acetyl-CoA + alpha-D-Glucosamine 1-phosphate <=> CoA + N-Acetyl-alpha-D-glucosamine 1-phosphate (R05332, EC 2.3.1.157). Catalysed by bifunctional UDP-N-acetylglucosamine pyrophosphorylase / glucosamine-1-phosphate N-acetyltransferase: Desgi_0122.
Step 4: N-Acetyl-alpha-D-glucosamine 1-phosphate => UDP-N-acetyl-alpha-D-glucosamine. UTP + N-Acetyl-alpha-D-glucosamine 1-phosphate <=> Diphosphate + UDP-N-acetyl-alpha-D-glucosamine (R00416, EC 2.7.7.23). Catalysed by bifunctional UDP-N-acetylglucosamine pyrophosphorylase / glucosamine-1-phosphate N-acetyltransferase: Desgi_0122.
Step 5: UDP-N-acetyl-alpha-D-glucosamine => UDP-N-acetyl-3-(1-carboxyvinyl)-D-glucosamine. Phosphoenolpyruvate + UDP-N-acetyl-alpha-D-glucosamine <=> UDP-N-acetyl-3-(1-carboxyvinyl)-D-glucosamine + Orthophosphate (R00660, EC 2.5.1.7). Catalysed by UDP-N-acetylglucosamine 1-carboxyvinyltransferase: Desgi_3654, Desgi_4585, Desgi_4683.
Step 6: UDP-N-acetyl-3-(1-carboxyvinyl)-D-glucosamine => UDP-N-acetylmuramate. UDP-N-acetylmuramate + NAD+ <=> UDP-N-acetyl-3-(1-carboxyvinyl)-D-glucosamine + NADH + H+ (R03191, EC 1.3.1.98). Catalysed by UDP-N-acetylmuramate dehydrogenase: Desgi_3655. Alternatively: UDP-N-acetylmuramate + NADP+ <=> UDP-N-acetyl-3-(1-carboxyvinyl)-D-glucosamine + NADPH + H+ (R03192, EC 1.3.1.98). Catalysed by UDP-N-acetylmuramate dehydrogenase: Desgi_3655.

[UDP-Glc biosynthesis, Glc => UDP-Glc (module M00549, complete in this genome)]
Step 1: alpha-D-Glucose => alpha-D-Glucose 6-phosphate. ATP + alpha-D-Glucose <=> ADP + alpha-D-Glucose 6-phosphate (R01786, EC 2.7.1.1). Catalysed by hexokinase: Desgi_2644.
Step 2: alpha-D-Glucose 6-phosphate => D-Glucose 1-phosphate. D-Glucose 1-phosphate <=> alpha-D-Glucose 6-phosphate (R00959, EC 5.4.2.2). Catalysed by phosphomannomutase / phosphoglucomutase: Desgi_1560.
Step 3: D-Glucose 1-phosphate => UDP-glucose. UTP + D-Glucose 1-phosphate <=> Diphosphate + UDP-glucose (R00289, EC 2.7.7.9). Catalysed by UTP--glucose-1-phosphate uridylyltransferase: Desgi_1563, Desgi_4350.

[GDP-Man biosynthesis, Man => GDP-Man (module M01015, complete in this genome)]
Step 1: D-Mannose => D-Mannose 6-phosphate. ATP + D-Mannose <=> ADP + D-Mannose 6-phosphate (R01326, EC 2.7.1.1). Catalysed by hexokinase: Desgi_2644.
Step 2: D-Mannose 6-phosphate <=> D-Mannose 1-phosphate (R01818, EC 5.4.2.8). Catalysed by phosphomannomutase / phosphoglucomutase: Desgi_1560; mannose-1-phosphate guanylyltransferase / phosphomannomutase: Desgi_2452.
Step 3: D-Mannose 1-phosphate => GDP-mannose. GTP + D-Mannose 1-phosphate <=> Diphosphate + GDP-mannose (R00885, EC 2.7.7.13). Catalysed by mannose-1-phosphate guanylyltransferase: Desgi_1559; mannose-1-phosphate guanylyltransferase / mannose-6-phosphate isomerase: Desgi_1558; mannose-1-phosphate guanylyltransferase / phosphomannomutase: Desgi_2452.

[GDP-D-Rha4N biosynthesis, Fru-6P => GDP-D-Rha4N (module M01006, partly present)]
Step 1: D-Fructose 6-phosphate <=> D-Mannose 6-phosphate. D-Mannose 6-phosphate <=> D-Fructose 6-phosphate (R00772, EC 5.3.1.8). Catalysed by mannose-1-phosphate guanylyltransferase / mannose-6-phosphate isomerase: Desgi_1558.
Step 2: D-Mannose 6-phosphate => D-Mannose 1-phosphate. Reaction R01818 (Desgi_1560, Desgi_2452), as in step 2 of module M01015.
Step 3: D-Mannose 1-phosphate => GDP-mannose. Reaction R00885 (Desgi_1559, Desgi_1558, Desgi_2452), as in step 3 of module M01015.
Step 4: GDP-mannose => GDP-4-dehydro-6-deoxy-D-mannose. Reaction R00888. No gene is listed for this step.
Step 5: GDP-4-dehydro-6-deoxy-D-mannose => GDP-4-amino-4,6-dideoxy-alpha-D-mannose. GDP-4-amino-4,6-dideoxy-alpha-D-mannose + 2-Oxoglutarate <=> GDP-4-dehydro-6-deoxy-D-mannose + L-Glutamate (R10460, EC 2.6.1.102). Catalysed by perosamine synthetase: Desgi_3268.

[Further reactions]
  dTDP-glucose => dTDP-4-oxo-6-deoxy-D-glucose. dTDP-glucose <=> dTDP-4-oxo-6-deoxy-D-glucose + H2O (R06513, EC 4.2.1.46). Catalysed by dTDP-glucose 4,6-dehydratase: Desgi_4719.
  D-Glucose 1-phosphate => CDP-glucose. CTP + D-Glucose 1-phosphate <=> Diphosphate + CDP-glucose (R00956, EC 2.7.7.33). Catalysed by glucose-1-phosphate cytidylyltransferase: Desgi_3437.
  CDP-4-dehydro-6-deoxy-D-glucose => CDP-4-dehydro-3,6-dideoxy-D-glucose. CDP-4-dehydro-3,6-dideoxy-D-glucose + NAD+ + H2O <=> CDP-4-dehydro-6-deoxy-D-glucose + NADH + H+ (R03391, EC 1.17.1.1). Catalysed by CDP-4-dehydro-6-deoxyglucose reductase, E1: Desgi_3436.
  CDP-4-dehydro-6-deoxy-D-glucose => CDP-4-dehydro-3,6-dideoxy-D-glucose. CDP-4-dehydro-3,6-dideoxy-D-glucose + NADP+ + H2O <=> CDP-4-dehydro-6-deoxy-D-glucose + NADPH + H+ (R03392, EC 1.17.1.1). Catalysed by CDP-4-dehydro-6-deoxyglucose reductase, E1: Desgi_3436.
  CDP-3,6-dideoxy-D-glucose <=> CDP-3,6-dideoxy-D-mannose (R04266, EC 5.1.3.10). Catalysed by CDP-paratose 2-epimerase: Desgi_4708.
  UDP-N-acetyl-alpha-D-glucosamine => UDP-N-acetyl-2-amino-2-deoxy-D-glucuronate. UDP-N-acetyl-alpha-D-glucosamine + 2 NAD+ + H2O <=> UDP-N-acetyl-2-amino-2-deoxy-D-glucuronate + 2 NADH + 2 H+ (R00421, EC 1.1.1.136). Catalysed by UDP-N-acetyl-D-glucosamine dehydrogenase: Desgi_4733.
  UDP-glucose => UDP-glucuronate. UDP-glucose + H2O + 2 NAD+ <=> UDP-glucuronate + 2 NADH + 2 H+ (R00286, EC 1.1.1.22). Catalysed by UDPglucose 6-dehydrogenase: Desgi_1555, Desgi_4725.
  alpha-D-Galactose 1-phosphate => UDP-alpha-D-galactose. UDP-glucose + alpha-D-Galactose 1-phosphate <=> D-Glucose 1-phosphate + UDP-alpha-D-galactose (R00955, EC 2.7.7.12). Catalysed by UDPglucose--hexose-1-phosphate uridylyltransferase: Desgi_1994.
  UDP-N-acetyl-alpha-D-glucosamine <=> UDP-N-acetyl-D-mannosamine (R00420, EC 5.1.3.14). Catalysed by UDP-N-acetylglucosamine 2-epimerase (non-hydrolysing): Desgi_4611.
  UDP-glucose <=> UDP-alpha-D-galactose (R00291, EC 5.1.3.2). Catalysed by UDP-glucose 4-epimerase: Desgi_3381, Desgi_4349, Desgi_4722.
  alpha-D-Glucose 6-phosphate <=> D-Fructose 6-phosphate (R13199, EC 5.3.1.9). Catalysed by glucose-6-phosphate isomerase: Desgi_4308.
  D-Fructose => D-Fructose 6-phosphate. ATP + D-Fructose <=> ADP + D-Fructose 6-phosphate (R00760, EC 2.7.1.1). Catalysed by hexokinase: Desgi_2644.
  D-Glucosamine => D-Glucosamine 6-phosphate. ATP + D-Glucosamine <=> ADP + D-Glucosamine 6-phosphate (R01961, EC 2.7.1.1). Catalysed by hexokinase: Desgi_2644.

[Modules complete in this genome]
  UDP-Glc biosynthesis, Glc => UDP-Glc (M00549)
  UDP-GlcNAc biosynthesis, prokaryotes, Fru-6P => UDP-GlcNAc (M00909)
  UDP-MurNAc biosynthesis, Fru-6P => UDP-MurNAc (M00995)
  GDP-Man biosynthesis, Man => GDP-Man (M01015)
  GDP-Man biosynthesis, Fru-6P => GDP-Man (M01000)
